AGORA2 Streptococcus mutans SF1: Vitamin B6 metabolism
Organism: Streptococcus mutans SF1
7 reactions and 8 genes.

reaction | equation | compartment | EC | gene rule | PMID
Erythrose 4-phosphate dehydrogenase | D-Erythrose 4-phosphate + H2O + NAD+ <=> 4-Phospho-D-erythronate + 2 H+ + NADH | cytosol | 1.2.1.72 | 857121.3.1948.peg | -
Pyridoxine biosynthesis glutamine amidotransferase | Glyceraldehyde 3-phosphate + L-glutamine + D-ribulose 5-phosphate(2-) => L-glutamate + 3 H2O + H+ + phosphate + Pyridoxal 5-phosphate | cytosol | 2.4.2.- | - | -
O-Phospho-4-hydroxy-L-threonine:2-oxoglutarate aminotransferase | L-glutamate + 2-Oxo-3-hydroxy-4-phosphobutanoate <=> 2-Oxoglutarate + O-Phospho-4-hydroxy-L-threonine | cytosol | 2.6.1.52 | 857121.3.623.peg | -
4-Hydroxy-L-threonine synthase | H2O + O-Phospho-4-hydroxy-L-threonine => 4-Hydroxy-L-threonine + phosphate | cytosol | 4.2.3.1 | SMU80_RS02300 or thrC | -
Pyridoxamine Kinase | ATP + Pyridoxamine => ADP + H+ + Pyridoxamine 5-phosphate | cytosol | 2.7.1.35 | SMU80_RS02545 or (SMU80_RS02590 or WP_002305734.1) | -
Pyridoxal Kinase | ATP + Pyridoxal => ADP + H+ + Pyridoxal 5-phosphate | cytosol | 2.7.1.35 | 857121.3.508_11.peg | -
Pyridoxine Kinase | ATP + Pyridoxine => ADP + H+ + Pyridoxine 5-phosphate | cytosol | 2.7.1.35 | SMU80_RS02545 or (SMU80_RS02590 or WP_002305734.1) | -